AGORA2 Staphylococcus aureus M0927, a genome-scale metabolic model of Staphylococcus aureus M0927: subsystems with one or two reactions

- 1-Hydroxy-2-naphthoate + 2 proton + Nicotinamide adenine dinucleotide - reduced + O2 → 1,2-Naphthalenediol + Carbon dioxide + Water + Nicotinamide adenine dinucleotide in the cytosol. Salicylate hydroxylase (EC 1.14.13.1), encoded by B470_RS07290.
- proton + Nicotinamide adenine dinucleotide - reduced + O2 + Salicylic acid, o-Hydroxybenzoic acid → Catechol + Carbon dioxide + Water + Nicotinamide adenine dinucleotide in the cytosol. salicylate,NADH:oxygen oxidoreductase (1-hydroxylating, decarboxylating) (EC 1.14.13.1), encoded by B470_RS07290.
Subsystem: Polycyclic aromatic hydrocarbon degradation

- 2-Hydroxymuconate ⇌ 4-Oxalocrotonate in the cytosol. 4-oxalocrotonate tautomerase (EC 5.3.2.6), encoded by B470_RS13865.
Subsystem: Benzoate degradation

- Water + O-Phospho-4-hydroxy-L-threonine → 4-Hydroxy-L-threonine + hydrogenphosphate in the cytosol. 4-Hydroxy-L-threonine synthase (EC 4.2.3.1), encoded by B470_RS13695.
- Glyceraldehyde 3-phosphate + L-glutamine + D-ribulose 5-phosphate(2-) → L-glutamate + 3 Water + proton + hydrogenphosphate + Pyridoxal 5-phosphate in the cytosol. Pyridoxine biosynthesis glutamine amidotransferase (EC 2.4.2.-), encoded by B470_RS09910 or B470_RS09905.
Subsystem: Vitamin B6 metabolism

- 4-nitrophenyl phosphate(2-) + Water → proton + hydrogenphosphate + 4-Hydroxynitrobenzene, p-Nitrophenol in the cytosol. 4-Nitrophenyl phosphate phosphohydrolase (EC 3.1.3.1, 3.1.3.2, 3.1.3.41), encoded by B470_RS08875.
- Benzamide + Water → benzoate + Ammonium in the cytosol. Acylamide aminohydrolase (EC 3.5.1.4), encoded by B470_RS17560.
Subsystem: Aminobenzoate degradation

- formaldehyde + D-ribulose 5-phosphate(2-) ⇌ D-arabino-6-Phospho-hex-3-ulose in the cytosol. D-arabino-3-Hexulose 6-phosphate formaldehyde-lyase (EC 4.1.2.43), encoded by B470_RS10160.
- D-arabino-6-Phospho-hex-3-ulose ⇌ D-Fructose 6-phosphate in the cytosol. 6-phospho-3-hexuloisomerase (EC 5.3.1.27), encoded by B470_RS10165.
Subsystem: Methane metabolism

- 4 proton [cytosol] + 0.5 O2 [cytosol] + Ubiquinol-8 [cytosol] → Water [cytosol] + 4 proton [extracellular space] + Ubiquinone-8 [cytosol]. Cytochrome Cbb3 oxidase (Ubiquinol) (EC 1.10.3.10), encoded by 1213734.3.928_10.peg or 1213734.3.929_9.peg or 1213734.3.930_11.peg or 1213734.3.931_12.peg.
- Water + Diphosphate → proton + 2 hydrogenphosphate in the cytosol. Inorganic Diphosphatase (EC 3.6.1.1), encoded by B470_RS16950.
Subsystem: Oxidative phosphorylation

- L-Glutamyl-tRNA(Glu) + proton + Nicotinamide adenine dinucleotide phosphate - reduced → L-Glutamate 1-semialdehyde + Nicotinamide adenine dinucleotide phosphate + tRNA (Glu) in the cytosol. glutamyl-tRNA reductase (EC 1.2.1.70), encoded by B470_RS15365.
- ATP + L-glutamate + tRNA (Glu) → AMP + L-Glutamyl-tRNA(Glu) + Diphosphate in the cytosol. Glutamyl-tRNA synthetase (EC 6.1.1.17), encoded by B470_RS09950.
Subsystem: tRNA Charging

- Carbon dioxide + Water ⇌ proton + Bicarbonate in the cytosol. Carboxylic Acid Dissociation (EC 4.2.1.1), no gene assigned.
Subsystem: Miscellaneous

- Water + selenomethionine ⇌ 2-Oxobutanoate + Methaneselenol + Ammonium in the cytosol. Cystathionine Gamma-Lyase (EC 4.4.1.1), encoded by 1213734.3.380.peg.
Subsystem: Selenoamino acid metabolism

- Water + Isochorismate → 2,3-Dihydro-2,3-dihydroxybenzoate + Pyruvate in the cytosol. isochorismatase (EC 3.3.2.1), encoded by B470_RS08960.
Subsystem: Biosynthesis of siderophore group nonribosomal peptides

- Nicotinamide adenine dinucleotide - reduced + 2 Nitric oxide + 2 O2 → proton + Nicotinamide adenine dinucleotide + 2 Nitrate in the cytosol. nitric oxide dioxygenase (EC 1.14.12.17), encoded by 1213734.3.185_88.peg.
- Nicotinamide adenine dinucleotide phosphate - reduced + 2 Nitric oxide + 2 O2 → proton + Nicotinamide adenine dinucleotide phosphate + 2 Nitrate in the cytosol. nitric oxide dioxygenase (EC 1.14.12.17), encoded by 1213734.3.185_88.peg.
Subsystem: Nitrogen metabolism

- ATP + Lipoate ⇌ lipoyl-AMP(1-) + Diphosphate in the cytosol. RE1944 (EC 2.3.1.65), encoded by B470_RS12195 or B470_RS05440.
Subsystem: Lipoate metabolism

- 5 proton + 3 Nicotinamide adenine dinucleotide phosphate - reduced + Sulfite → 3 Water + Hydrogen sulfide + 3 Nicotinamide adenine dinucleotide phosphate in the cytosol. sulfite reductase (NADPH2) (EC 1.8.1.2), encoded by 1213734.3.2544_15.peg.
- proton + Nicotinamide adenine dinucleotide phosphate - reduced + Oxidized thioredoxin ⇌ Nicotinamide adenine dinucleotide phosphate + Reduced thioredoxin in the cytosol. Thioredoxin reductase (EC 1.8.1.9), encoded by B470_RS14425 or B470_RS11115 or B470_RS07625.
Subsystem: Sulfur metabolism

- Water + Peptide-L-methionine + Oxidized thioredoxin ⇌ Peptide-L-methionine (R)-S-oxide + Reduced thioredoxin in the cytosol. Peptide-methionine thioredoxin-disulfide S-oxidoreductase, encoded by B470_RS14160.
Subsystem: Others